One subsystem of iYL1228 strain model KP12773, a genome-scale metabolic model of Klebsiella pneumoniae strain KP12773: 21 reactions and 20 genes.

reaction | equation | compartment | EC | gene rule | PMID
Homoserine O-succinyltransferase | L-Homoserine + Succinyl-CoA => CoA + O-Succinyl-L-homoserine | cytosol | 2.3.1.46 | metA [KPN_04394] | -
O-succinylhomoserine lyase (L-cysteine) | L-Cysteine + O-Succinyl-L-homoserine => L-Cystathionine + H+ + Succinate | cytosol | 2.5.1.48 | metB [KPN_04233] | -
Cystathionine g lyase | L-Cystathionine + H2O => 2-Oxobutanoate + L-Cysteine + Ammonium | cytosol | 4.4.1.1 | metB [KPN_03410] | -
Cystathionine b-lyase | L-Cystathionine + H2O => L-Homocysteine + Ammonium + Pyruvate | cytosol | 4.4.1.8 | malY [KPN_01511] or metC [KPN_03428] | -
Adenosylhomocysteinase | S-Adenosyl-L-homocysteine + H2O <=> Adenosine + L-Homocysteine | cytosol | 3.3.1.1 | KPN_02462 | -
Homocysteine S-methyltransferase | S-Adenosyl-L-methionine + L-Homocysteine => S-Adenosyl-L-homocysteine + H+ + L-Methionine | cytosol | 2.1.1, 2.1.1.10 | mmuM [KPN_00310] | -
S-adenosylhomocysteine nucleosidase | S-Adenosyl-L-homocysteine + H2O => Adenine + S-Ribosyl-L-homocysteine | cytosol | 3.2.2.9 | dgt [KPN_00175] | -
S-ribosylhomocysteine cleavage enzyme | S-Ribosyl-L-homocysteine => 4,5-dihydroxy-2,3-pentanedione + L-Homocysteine | cytosol | 4.4.1.21 | ygaG [KPN_03018] | -
Homocysteine Methyltransferase | L-Homocysteine + S-Methyl-L-methionine => H+ + 2 L-Methionine | cytosol | 2.1.1.10 | mmuM [KPN_00310] | -
Methionine adenosyltransferase | ATP C10H12N5O13P3 + H2O + L-Methionine => S-Adenosyl-L-methionine + Phosphate + Diphosphate | cytosol | 2.5.1.6 | metK [KPN_03375] | -
Methionine synthase | 5-Methyltetrahydrofolate + L-Homocysteine => H+ + L-Methionine + 5,6,7,8-Tetrahydrofolate | cytosol | 2.1.1.13 | metE [KPN_04325] or metH [KPN_04399] | -
L-methionine-S-oxide reductase | L-Methionine Sulfoxide + Reduced thioredoxin => H2O + L-Methionine + Oxidized thioredoxin | cytosol | 1.8.4.13, 1.8.4.14 | (msrA [KPN_04615] and trxA [KPN_04282]) or (msrA [KPN_04615] and trxC [KPN_02905]) | -
L-methionine-R-sulfoxide reductase | L-methionine-R-sulfoxide + Reduced thioredoxin => H2O + L-Methionine + Oxidized thioredoxin | cytosol | 1.8.4.14 | (yeaA [KPN_01198] and trxC [KPN_02905]) or (yeaA [KPN_01198] and trxA [KPN_04282]) | -
5-methylthioribose kinase | 5-Methylthio-D-ribose + ATP C10H12N5O13P3 => 5-Methylthio-5-deoxy-D-ribose 1-phosphate + ADP C10H12N5O10P2 + H+ | cytosol | 2.7.1.100 | KPN_00626 | -
5-methylthioribose-1-phosphate isomerase | 5-Methylthio-5-deoxy-D-ribose 1-phosphate <=> 5-Methylthio-5-deoxy-D-ribulose 1-phosphate | cytosol | 5.3.1.23 | KPN_00627 | -
5-Methylthio-5-deoxy-D-ribulose 1-phosphate dehydratase | 5-Methylthio-5-deoxy-D-ribulose 1-phosphate => 2,3-diketo-5-methylthio-1-phosphopentane + H2O | cytosol | 4.2.1.109 | - | -
2;3-diketo-5-methylthiopentyl-1-phosphate enolase | 2,3-diketo-5-methylthio-1-phosphopentane => 2-Hydroxy-3-keto-5-methylthiopentenyl-1-phosphate | cytosol | 3.1.3.77, 5.3.2.5 | - | -
2-hydroxy-3-keto-5-methylthiopentenyl-1-phosphate phosphatase | H2O + 2-Hydroxy-3-keto-5-methylthiopentenyl-1-phosphate => 1,2-Dihydroxy-5-(methylthio)pent-1-en-3-one + Phosphate | cytosol | 3.1.3.77, 3.1.3.87 | - | -
Acireductone dioxygenase | 1,2-Dihydroxy-5-(methylthio)pent-1-en-3-one + O2 => 4-Methylthio-2-oxobutanoate + Formate + H+ | cytosol | 1.13.11.54 | - | -
Methionine transaminase | 4-Methylthio-2-oxobutanoate + L-Glutamate => 2-Oxoglutarate + H+ + L-Methionine | cytosol | 2.6.1.5, 2.6.1.57 | KPN_01365 or tyrB [KPN_04441] | -
Acireductone dioxygenase | 1,2-Dihydroxy-5-(methylthio)pent-1-en-3-one + O2 => Carbon monoxide + Formate + H+ + 3-methylthiopropionate | cytosol | 1.13.11.53 | KPN_00643 | -

Genes: KPN_02462, dgt, KPN_01365, tyrB, KPN_00643, metB, malY, metC, mmuM, metA, metK, metE, metH, msrA, trxA, trxC, yeaA, KPN_00627, KPN_00626, ygaG

Subsystem: Methionine Metabolism